De Novo Triacylglycerol Biosynthesis TG(16:0/18:4(6Z,9Z,12Z,15Z)/18:4(6Z,9Z,12Z,15Z)) (SMP0065301, PW066311)

Organism: Mus musculus
Category: Metabolic

Reactions and transport:
1. NADH + Dihydroxyacetone phosphate + Hydrogen Ion => NAD + Glycerol 3-phosphate; enzyme: Glycerol-3-phosphate dehydrogenase [NAD(+)], cytoplasmic (Gpd1)
2. Palmityl-CoA + Glycerol 3-phosphate => Coenzyme A + LPA(16:0/0:0); enzyme: Glycerol-3-phosphate acyltransferase 1, mitochondrial (Gpam)
3. Transport: LPA(16:0/0:0) [Mitochondrial Outer Membrane] => LPA(16:0/0:0) [Endoplasmic Reticulum Membrane]
4. LPA(16:0/0:0) + Stearidonoyl-CoA => Coenzyme A + PA(16:0/18:4(6Z,9Z,12Z,15Z)); enzyme: 1-acyl-sn-glycerol-3-phosphate acyltransferase beta (Agpat2)
5. PA(16:0/18:4(6Z,9Z,12Z,15Z)) + Water => DG(16:0/18:4(6Z,9Z,12Z,15Z)/0:0) + Phosphate; enzyme: Phosphatidate phosphatase LPIN1 (Lpin1)
6. DG(16:0/18:4(6Z,9Z,12Z,15Z)/0:0) + Stearidonoyl-CoA => Coenzyme A + TG(16:0/18:4(6Z,9Z,12Z,15Z)/18:4(6Z,9Z,12Z,15Z)); enzyme: Diacylglycerol O-acyltransferase 1 (Dgat1)

Linked pathways:
Glycolysis via Dihydroxyacetone phosphate

Proteins:
Diacylglycerol O-acyltransferase 1 (Dgat1, Q9Z2A7); Glycerol-3-phosphate acyltransferase 1, mitochondrial (Gpam, Q61586); Phosphatidate phosphatase LPIN1 (Lpin1, Q91ZP3); 1-acyl-sn-glycerol-3-phosphate acyltransferase beta (Agpat2, Q8K3K7); Glycerol-3-phosphate dehydrogenase [NAD(+)], cytoplasmic (Gpd1, P13707)

Metabolites:
Coenzyme A; DG(16:0/18:4(6Z,9Z,12Z,15Z)/0:0); Dihydroxyacetone phosphate; Glycerol 3-phosphate; Hydrogen Ion; LPA(16:0/0:0); NAD; NADH; PA(16:0/18:4(6Z,9Z,12Z,15Z)); Palmityl-CoA; Phosphate; Stearidonoyl-CoA; TG(16:0/18:4(6Z,9Z,12Z,15Z)/18:4(6Z,9Z,12Z,15Z)); Water

Description:
A triglyceride (TG, triacylglycerol, TAG, or triacylglyceride) is an ester derived from glycerol and three fatty acids. Triglycerides are the main constituents of body fat in humans and other animals, as well as vegetable fat. They are also present in the blood to enable the bidirectional transference of adipose fat and blood glucose from the liver, and are a major component of human skin oils (Wikipedia). De novo biosynthesis of triglycerides is also known as the phosphatidic acid pathway, and it is mainly associated with the liver and adipose tissue. All membrane-localized enzymes are coloured dark green in the image. First, dihydroxyacetone phosphate (or glycerone phosphate) from glycolysis is used by the cytosolic enzyme glycerol-3-phosphate dehydrogenase [NAD(+)] to synthesize sn-glycerol 3-phosphate. Second, the mitochondrial outer membrane enzyme glycerol-3-phosphate acyltransferase esterifies an acyl-group to the sn-1 position of sn-glycerol 3-phosphate to form 1-acyl-sn-glycerol 3-phosphate (lysophosphatidic acid or LPA). The next three steps are localized to the endoplasmic reticulum membrane. The enzyme 1-acyl-sn-glycerol-3-phosphate acyltransferase converts LPA into phosphatidic acid (1,2-diacyl-sn-glycerol 3-phosphate) by esterifying an acyl-group to the sn-2 position of the glycerol backbone. Next, magnesium-dependent phosphatidate phosphatase catalyzes the conversion of phosphatidic acid into diacylglycerol. Last, the enzyme diacylglycerol O-acyltransferase synthesizes triacylglycerol from diacylglycerol and a fatty acyl-CoA.